# Degradation of aromatic compounds - Celeribacter indicus
KEGG pathway cid01220
Organism: Celeribacter indicus (Prokaryotes > Bacteria > Alphaproteobacteria > Celeribacter)
Genes are placed on KEGG's reference pathway by orthology. The organism may not use every step.
Class: Pathway map

Phthalate degradation, phthalate => protocatechuate (module M00623, complete in this genome)
1) Phthalate => cis-4,5-Dihydroxycyclohexa-1(6),2-diene-1,2-dicarboxylate. Phthalate + Oxygen + NADH + H+ <=> cis-4,5-Dihydroxycyclohexa-1(6),2-diene-1,2-dicarboxylate + NAD+ (R03630, EC 1.14.12.7). Catalysed by phthalate 4,5-dioxygenase: P73_1053, P73_2875, P73_2968; phthalate 4,5-dioxygenase reductase component: P73_2966.
2) cis-4,5-Dihydroxycyclohexa-1(6),2-diene-1,2-dicarboxylate => 4,5-Dihydroxyphthalate. cis-4,5-Dihydroxycyclohexa-1(6),2-diene-1,2-dicarboxylate + NAD+ <=> 4,5-Dihydroxyphthalate + NADH + H+ (R05275, EC 1.3.1.64). Catalysed by phthalate 4,5-cis-dihydrodiol dehydrogenase: P73_2965.
3) 4,5-Dihydroxyphthalate => 3,4-Dihydroxybenzoate. 4,5-Dihydroxyphthalate <=> 3,4-Dihydroxybenzoate + CO2 (R01635, EC 4.1.1.55). Catalysed by 4,5-dihydroxyphthalate decarboxylase: P73_2964.

Catechol meta-cleavage, catechol => acetyl-CoA / 4-methylcatechol => propanoyl-CoA (module M00569, partly present)
1) Catechol => 2-Hydroxymuconate semialdehyde. Catechol + Oxygen <=> 2-Hydroxymuconate semialdehyde (R00816, EC 1.13.11.2). Catalysed by catechol 2,3-dioxygenase: P73_0353.
2) 2-Hydroxymuconate semialdehyde => 2-Hydroxymuconate. Reaction R02762. No gene is listed for this step.
3) 2-Hydroxymuconate <=> gamma-Oxalocrotonate (R03966, EC 5.3.2.6). Catalysed by 4-oxalocrotonate tautomerase: P73_4501.
4) gamma-Oxalocrotonate => 2-Hydroxy-2,4-pentadienoate. Reaction R02602. No gene is listed for this step.
5) 2-Hydroxy-2,4-pentadienoate => 4-Hydroxy-2-oxopentanoate. Reaction R02601. No gene is listed for this step.
6) 4-Hydroxy-2-oxopentanoate => Pyruvate + Acetaldehyde. Acetaldehyde + Pyruvate <=> 4-Hydroxy-2-oxopentanoate (R00750, EC 4.1.3.39). Catalysed by 4-hydroxy-2-oxovalerate/4-hydroxy-2-oxohexanoate aldolase: P73_1382.
7) Acetaldehyde => Acetyl-CoA. Acetaldehyde + CoA + NAD+ <=> Acetyl-CoA + NADH + H+ (R00228, EC 1.2.1.10). Catalysed by acetaldehyde/propanal dehydrogenase: P73_1381.
8) New starting compound: 4-Methylcatechol => 2-Hydroxy-5-methyl-cis,cis-muconic semialdehyde. 4-Methylcatechol + Oxygen <=> 2-Hydroxy-5-methyl-cis,cis-muconic semialdehyde (R05295, EC 1.13.11.2). Catalysed by catechol 2,3-dioxygenase: P73_0353.
9) 2-Hydroxy-5-methyl-cis,cis-muconic semialdehyde => 2-Hydroxy-5-methyl-cis,cis-muconate. Reaction R05353. No gene is listed for this step.
10) 2-Hydroxy-5-methyl-cis,cis-muconate <=> 2-Oxo-5-methyl-cis-muconate (R05389, EC 5.3.2.6). Catalysed by 4-oxalocrotonate tautomerase: P73_4501.
11) 2-Oxo-5-methyl-cis-muconate => 2-Hydroxy-cis-hex-2,4-dienoate. Reaction R05374. No gene is listed for this step.
12) 2-Hydroxy-cis-hex-2,4-dienoate => 4-Hydroxy-2-oxohexanoic acid. Reaction R05864. No gene is listed for this step.
13) 4-Hydroxy-2-oxohexanoic acid => Pyruvate + Propanal. Propanal + Pyruvate <=> 4-Hydroxy-2-oxohexanoic acid (R05298, EC 4.1.3.43). Catalysed by 4-hydroxy-2-oxovalerate/4-hydroxy-2-oxohexanoate aldolase: P73_1382.
14) Propanal => Propanoyl-CoA. Propanal + NAD+ + CoA <=> Propanoyl-CoA + NADH + H+ (R09097, EC 1.2.1.87). Catalysed by acetaldehyde/propanal dehydrogenase: P73_1381.

Catechol ortho-cleavage, catechol => 3-oxoadipate (module M00568, partly present)
1) Catechol => cis,cis-Muconate. Catechol + Oxygen <=> cis,cis-Muconate (R00817, EC 1.13.11.1). Catalysed by catechol 1,2-dioxygenase: P73_1122.
2) cis,cis-Muconate <=> (S)-5-Oxo-2,5-dihydrofuran-2-acetate (R06989, EC 5.5.1.1). Catalysed by muconate cycloisomerase: P73_1121.
3) (S)-5-Oxo-2,5-dihydrofuran-2-acetate => 2-Oxo-2,3-dihydrofuran-5-acetate. Reaction R06990. No gene is listed for this step.
4) 2-Oxo-2,3-dihydrofuran-5-acetate => 3-Oxoadipate. 2-Oxo-2,3-dihydrofuran-5-acetate + H2O <=> 3-Oxoadipate (R02991, EC 3.1.1.24). Catalysed by 3-oxoadipate enol-lactonase: P73_0841, P73_1304.

Further reactions
  trans-Cinnamate => cis-3-(3-Carboxyethenyl)-3,5-cyclohexadiene-1,2-diol. trans-Cinnamate + Oxygen + NADH + H+ <=> cis-3-(3-Carboxyethenyl)-3,5-cyclohexadiene-1,2-diol + NAD+ (R06783, EC 1.14.12.19). Catalysed by 3-phenylpropionate/trans-cinnamate dioxygenase ferredoxin reductase component: P73_0354, P73_0554, P73_1054, P73_4758.
  2-Hydroxy-6-ketononatrienedioate => 2-Hydroxy-2,4-pentadienoate. 2-Hydroxy-6-ketononatrienedioate + H2O <=> 2-Hydroxy-2,4-pentadienoate + Fumarate (R06789, EC 3.7.1.14). Catalysed by 2-hydroxy-6-oxonona-2,4-dienedioate hydrolase: P73_2024.
  Biphenyl => cis-2,3-Dihydro-2,3-dihydroxybiphenyl. Biphenyl + Oxygen + NADH + H+ <=> cis-2,3-Dihydro-2,3-dihydroxybiphenyl + NAD+ (R05263, EC 1.14.12.18). Catalysed by biphenyl 2,3-dioxygenase subunit alpha: P73_0346; biphenyl 2,3-dioxygenase subunit beta: P73_0347; biphenyl 2,3-dioxygenase ferredoxin component: P73_0348.
  Biphenyl => cis-2,3-Dihydro-2,3-dihydroxybiphenyl. Biphenyl + Oxygen + NADPH + H+ <=> cis-2,3-Dihydro-2,3-dihydroxybiphenyl + NADP+ (R05264, EC 1.14.12.18). Catalysed by biphenyl 2,3-dioxygenase subunit alpha: P73_0346; biphenyl 2,3-dioxygenase subunit beta: P73_0347; biphenyl 2,3-dioxygenase ferredoxin component: P73_0348.
  cis-2,3-Dihydro-2,3-dihydroxybiphenyl => Biphenyl-2,3-diol. cis-2,3-Dihydro-2,3-dihydroxybiphenyl + NAD+ <=> Biphenyl-2,3-diol + NADH + H+ (R05239, EC 1.3.1.56). Catalysed by cis-2,3-dihydrobiphenyl-2,3-diol dehydrogenase: P73_0349.
  4-Chlorobiphenyl => cis-2,3-Dihydro-2,3-dihydroxy-4'-chlorobiphenyl. 4-Chlorobiphenyl + Oxygen + NADH + H+ <=> cis-2,3-Dihydro-2,3-dihydroxy-4'-chlorobiphenyl + NAD+ (R05261, EC 1.14.12.18). Catalysed by biphenyl 2,3-dioxygenase subunit alpha: P73_0346; biphenyl 2,3-dioxygenase subunit beta: P73_0347; biphenyl 2,3-dioxygenase ferredoxin component: P73_0348.
  4-Chlorobiphenyl => cis-2,3-Dihydro-2,3-dihydroxy-4'-chlorobiphenyl. 4-Chlorobiphenyl + Oxygen + NADPH + H+ <=> cis-2,3-Dihydro-2,3-dihydroxy-4'-chlorobiphenyl + NADP+ (R05262, EC 1.14.12.18). Catalysed by biphenyl 2,3-dioxygenase subunit alpha: P73_0346; biphenyl 2,3-dioxygenase subunit beta: P73_0347; biphenyl 2,3-dioxygenase ferredoxin component: P73_0348.
  cis-2,3-Dihydro-2,3-dihydroxy-4'-chlorobiphenyl => 2,3-Dihydroxy-4'-chlorobiphenyl. cis-2,3-Dihydro-2,3-dihydroxy-4'-chlorobiphenyl + NAD+ <=> 2,3-Dihydroxy-4'-chlorobiphenyl + NADH + H+ (R05241, EC 1.3.1.56). Catalysed by cis-2,3-dihydrobiphenyl-2,3-diol dehydrogenase: P73_0349.
  2-Hydroxychromene-2-carboxylate => trans-o-Hydroxybenzylidenepyruvate. trans-o-Hydroxybenzylidenepyruvate <=> 2-Hydroxychromene-2-carboxylate (R05137, EC 5.99.1.4). Catalysed by 2-hydroxychromene-2-carboxylate isomerase: P73_0352.
  trans-o-Hydroxybenzylidenepyruvate => Salicylaldehyde. Salicylaldehyde + Pyruvate <=> trans-o-Hydroxybenzylidenepyruvate + H2O (R05136, EC 4.1.2.45). Catalysed by trans-o-hydroxybenzylidenepyruvate hydratase-aldolase: P73_0351.
  5-Carboxymethyl-2-hydroxymuconate <=> 5-Carboxy-2-oxohept-3-enedioate (R04379, EC 5.3.3.10). Catalysed by 5-carboxymethyl-2-hydroxymuconate isomerase: P73_4237.
  2-Oxocyclohexane-1-carbonyl-CoA => Pimeloyl-CoA. 2-Oxocyclohexane-1-carbonyl-CoA + H2O <=> Pimeloyl-CoA (R05592, EC 3.1.2.-). Catalysed by 2-ketocyclohexanecarboxyl-CoA hydrolase: P73_4474.
  Succinate + 2-Hydroxy-2,4-pentadienoate => 2-Hydroxy-6-oxonona-2,4-diene-1,9-dioate. 2-Hydroxy-2,4-pentadienoate + Succinate <=> 2-Hydroxy-6-oxonona-2,4-diene-1,9-dioate + H2O (R02603, EC 3.7.1.14). Catalysed by 2-hydroxy-6-oxonona-2,4-dienedioate hydrolase: P73_2024.
  4-Methylcatechol => 3-Methyl-cis,cis-hexadienedioate. 4-Methylcatechol + Oxygen <=> 3-Methyl-cis,cis-hexadienedioate (R05299, EC 1.13.11.1). Catalysed by catechol 1,2-dioxygenase: P73_1122.
  3-Methyl-cis,cis-hexadienedioate <=> 3-Methylmuconolactone (R09229, EC 5.5.1.1). Catalysed by muconate cycloisomerase: P73_1121.
  3,4-Dihydroxybenzoate => 3-Carboxy-cis,cis-muconate. 3,4-Dihydroxybenzoate + Oxygen <=> 3-Carboxy-cis,cis-muconate (R01631, EC 1.13.11.3). Catalysed by protocatechuate 3,4-dioxygenase, alpha subunit: P73_0844; protocatechuate 3,4-dioxygenase, beta subunit: P73_0843.
  3-Carboxy-cis,cis-muconate => 2-Carboxy-2,5-dihydro-5-oxofuran-2-acetate. 2-Carboxy-2,5-dihydro-5-oxofuran-2-acetate <=> 3-Carboxy-cis,cis-muconate (R03307, EC 5.5.1.2). Catalysed by 3-carboxy-cis,cis-muconate cycloisomerase: P73_0845.
  2-Carboxy-2,5-dihydro-5-oxofuran-2-acetate => 2-Oxo-2,3-dihydrofuran-5-acetate. 2-Carboxy-2,5-dihydro-5-oxofuran-2-acetate <=> 2-Oxo-2,3-dihydrofuran-5-acetate + CO2 (R03470, EC 4.1.1.44). Catalysed by 4-carboxymuconolactone decarboxylase: P73_0842, P73_3434, P73_4426, P73_4518.
  4-Hydroxybenzoate => 3,4-Dihydroxybenzoate. 4-Hydroxybenzoate + Oxygen + NADPH + H+ <=> 3,4-Dihydroxybenzoate + NADP+ + H2O (R01298, EC 1.14.13.2). Catalysed by p-hydroxybenzoate 3-monooxygenase: P73_0846.
  2,3-Dihydroxytoluene => 2-Hydroxy-6-keto-2,4-heptadienoate. 2,3-Dihydroxytoluene + Oxygen <=> 2-Hydroxy-6-keto-2,4-heptadienoate (R04089, EC 1.13.11.2). Catalysed by catechol 2,3-dioxygenase: P73_0353.
  Phenol => 4-Hydroxybenzoate. 4-Hydroxybenzoate <=> Phenol + CO2 (R01238, EC 4.1.1.61). Catalysed by flavin prenyltransferase: P73_0369.
  epsilon-Caprolactone => 6-Hydroxyhexanoic acid. epsilon-Caprolactone + H2O <=> 6-Hydroxyhexanoic acid (R03751, EC 3.1.1.17, 3.1.1.83). Catalysed by gluconolactonase: P73_2059; epsilon-lactone hydrolase: P73_3829.
  3-Vinylcatechol => 2-Hydroxy-6-oxoocta-2,4,7-trienoate. 3-Vinylcatechol + Oxygen <=> 2-Hydroxy-6-oxoocta-2,4,7-trienoate (R05404, EC 1.13.11.2). Catalysed by catechol 2,3-dioxygenase: P73_0353.
  2-Chloromaleylacetate => 2-Maleylacetate. 2-Chloromaleylacetate + NADH <=> 2-Maleylacetate + NAD+ + Cl- (R05355, EC 1.3.1.32). Catalysed by maleylacetate reductase: P73_0379.
  1,1-Dichloro-2,2-bis(4-chlorophenyl)ethylene => cis-3-[2,2-Dichloro-1-(4-chlorophenyl)vinyl]-6-chlorocyclohexa-3,5-diene-1,2-diol. 1,1-Dichloro-2,2-bis(4-chlorophenyl)ethylene + NADH + H+ + Oxygen <=> cis-3-[2,2-Dichloro-1-(4-chlorophenyl)vinyl]-6-chlorocyclohexa-3,5-diene-1,2-diol + NAD+ (R05475, EC 1.14.12.-). Catalysed by biphenyl 2,3-dioxygenase subunit alpha: P73_0346; biphenyl 2,3-dioxygenase subunit beta: P73_0347; biphenyl 2,3-dioxygenase ferredoxin component: P73_0348.
  (4R,7R)-4-Isopropenyl-7-methyl-2-oxo-oxepanone => (3R)-6-Hydroxy-3-isopropenyl-heptanoate. (4R,7R)-4-Isopropenyl-7-methyl-2-oxo-oxepanone + H2O <=> (3R)-6-Hydroxy-3-isopropenyl-heptanoate (R06390, EC 3.1.1.83). Catalysed by epsilon-lactone hydrolase: P73_3829.
  Phenylpropanoate => cis-3-(Carboxy-ethyl)-3,5-cyclo-hexadiene-1,2-diol. Phenylpropanoate + Oxygen + NADH + H+ <=> cis-3-(Carboxy-ethyl)-3,5-cyclo-hexadiene-1,2-diol + NAD+ (R06782, EC 1.14.12.19). Catalysed by 3-phenylpropionate/trans-cinnamate dioxygenase ferredoxin reductase component: P73_0354, P73_0554, P73_1054, P73_4758.
  1-Hydroxymethylnaphthalene => 1-Naphthaldehyde. 1-Hydroxymethylnaphthalene + NAD+ <=> 1-Naphthaldehyde + NADH + H+ (R06917, EC 1.1.1.1). Catalysed by S-(hydroxymethyl)glutathione dehydrogenase / alcohol dehydrogenase: P73_1550, P73_4466; alcohol dehydrogenase, propanol-preferring: P73_0470, P73_4376, P73_4455.
  (2-Naphthyl)methanol => 2-Naphthaldehyde. (2-Naphthyl)methanol + NAD+ <=> 2-Naphthaldehyde + NADH + H+ (R06927, EC 1.1.1.1). Catalysed by S-(hydroxymethyl)glutathione dehydrogenase / alcohol dehydrogenase: P73_1550, P73_4466; alcohol dehydrogenase, propanol-preferring: P73_0470, P73_4376, P73_4455.
  2-Bromomaleylacetate => 2-Maleylacetate. 2-Bromomaleylacetate + NADH + H+ <=> 2-Maleylacetate + NAD+ + Bromide (R07781, EC 1.3.1.32). Catalysed by maleylacetate reductase: P73_0379.

Modules complete in this genome
  Phthalate degradation, phthalate => protocatechuate (M00623)
